One subsystem of Vibrio cholerae O1 biovar eltor str. N16961 SEED model (ModelSEED/ProjectNotebooks), a genome-scale metabolic model of Vibrio cholerae O1 biovar El Tor str. N16961: 6 reactions and 5 genes.

1. Acetyl-CoA:D-glucosamine-1-phosphate N-acetyltransferase, EC 2.3.1.157
   Acetyl-CoA + D-Glucosamine1-phosphate => CoA + H+ + N-Acetyl-D-glucosamine1-phosphate  (cytosol)
   Genes: peg.2729

2. UTP:N-acetyl-alpha-D-glucosamine-1-phosphate uridylyltransferase, EC 2.7.7.23
   UTP + N-Acetyl-D-glucosamine1-phosphate <=> PPi + UDP-N-acetylglucosamine  (cytosol)
   Genes: peg.2729

3. UDP-N-acetyl-D-glucosamine 2-epimerase, EC 5.1.3.14
   UDP-N-acetylglucosamine <=> UDP-N-acetyl-D-mannosamine  (cytosol)
   Genes: peg.4104

4. N-Acetyl-D-glucosamine 6-phosphate 2-epimerase, EC 5.1.3.9
   N-Acetyl-D-glucosamine 6-phosphate <=> N-Acetylmannosamine 6-phosphate  (cytosol)
   Genes: peg.1757

5. N-Acetylneuraminate pyruvate-lyase, EC 4.1.3.3
   Neu5Ac <=> Pyruvate + N-Acetyl-D-mannosamine  (cytosol)
   Genes: peg.1752

6. D-Glucosamine 1-phosphate 1,6-phosphomutase, EC 5.4.2.10
   D-Glucosamine1-phosphate <=> D-Glucosamine phosphate  (cytosol)
   Genes: peg.629

Genes: peg.2729, peg.1757, peg.4104, peg.1752, peg.629

Subsystem: Sialic Acid Metabolism